Nucleotide sugar metabolism in Escherichia coli 042
Subsystem of AGORA2 Escherichia coli 042, a genome-scale metabolic model of Escherichia coli 042, version 2.01. It holds 7 reactions and 16 genes.

reaction | equation | compartment | EC | gene rule | PMID
AGPGT: GTP:alpha-D-glucose-1-phosphate guanylyltransferase | D-Glucose 1-phosphate + GTP + proton → GDP-glucose + Diphosphate | cytosol | - | WP_000011612.1 or EC042_RS17275 or EC042_RS05290 or WP_001445841.1 | -
DDOGE: CDP-3,6-dideoxy-D-glucose 2-epimerase | CDP-3,6-dideoxy-D-glucose ⇌ CDP-3,6-dideoxy-D-mannose | cytosol | - | EC042_RS22160 or WP_001306792.1 | -
G1PAT: ADP:glucose-1-phosphate adenylyltransferase | ADP + D-Glucose 1-phosphate + proton ⇌ ADP alpha-D-glucoside(2-) + hydrogenphosphate | cytosol | - | WP_001090392.1 | -
G1PTT: Glucose-1-Phosphate Thymidylyltransferase | dTTP + D-Glucose 1-phosphate + proton → dTDP-glucose(2-) + Diphosphate | cytosol | 2.7.7.24 | EC042_RS22175 or EC042_RS02085 or WP_000676063.1 | -
TDPGDH: DTDPglucose 4, 6-Dehydratase | dTDP-glucose(2-) → dTDP-4-dehydro-6-deoxy-alpha-D-glucose(2-) + Water | cytosol | 4.2.1.46 | EC042_RS22170 or WP_001226594.1 | -
R5PAT: ADP:D-ribose-5-phosphate adenylyltransferase | ADP + proton + alpha-D-Ribose 5-phosphate ⇌ ADPribose + hydrogenphosphate | cytosol | - | EC042_RS01390 or WP_000859535.1 | -
R5PPT: ATP:D-ribose-5-phosphate 1-phosphotransferase | ATP + alpha-D-Ribose 5-phosphate ⇌ ADP + proton + D-Ribose 1,5-bisphosphate | cytosol | - | EC042_RS06805 or WP_000068076.1 | -